OptFlux repository model recon2: Folate metabolism
Organism: an organism that the file does not name
2 reactions.

reaction | equation | compartment | EC | gene rule | PMID
r1383: gamma-glutamyl hydrolase  EC:3.4.19.9 | THF-hexaglutamate -> 6 L-glutamate(1-) + 5,6,7,8-Tetrahydrofolate | cytoplasm | - | - | -
r1382: folylpolyglutamyl synthetase  EC:6.3.2.17 | 6 ATP(4-) + 6 L-glutamate(1-) + 6 H2O + 5,6,7,8-Tetrahydrofolate -> 6 ADP + THF-hexaglutamate + 6 hydrogenphosphate | cytoplasm | - | - | -